Pathway: Sulfur cycle - Xanthomonas arboricola
KEGG pathway xar01320
Organism: Xanthomonas arboricola (Prokaryotes > Bacteria > other Gammaproteobacteria > Xanthomonas)
Derived from the reference map by orthology, which does not show that the pathway is active here.
Class: Pathway map

Sulfur is one of the six most common chemical elements CHNOPS that constitute living organisms. This map shows a biogeochemical cycle of sulfur compounds and how different microorganisms are responsible for chemical transformations under different environments including atmospheric, hydrospheric and lithospheric environments. Details of chemical reactions and responsible enzymes are shown in map00920 for Sulfur metabolism. Here chemical transformations are represented by KEGG modules, including sulfur reduction from elemental sulfur to hydrogen sulfide by sulfur-reducing bacteria and archaea, sulfide oxidation from hydrogen sulfide to elemental sulfur by sulfur-oxidizing phototrophs, sulfur oxidataion from thiosulfate to sulfate by sulfur-oxidizing chemotrophs, dissimilatory sulfate reduction by sulfate-reducing bacteria and archaea, and assimilatory sulfate reduction by both prokaryotes and eukaryotes excluding animals.

Assimilatory sulfate reduction, sulfate => H2S (module M00176, complete in this genome):
Step 1: Sulfate => Adenylyl sulfate. ATP + Sulfate <=> Diphosphate + Adenylyl sulfate (R00529, EC 2.7.7.4). Catalysed by bifunctional enzyme CysN/CysC: XB05_11210; sulfate adenylyltransferase subunit 2: XB05_11215.
Step 2: Adenylyl sulfate => 3'-Phosphoadenylyl sulfate. ATP + Adenylyl sulfate <=> ADP + 3'-Phosphoadenylyl sulfate (R00509, EC 2.7.1.25). Catalysed by bifunctional enzyme CysN/CysC: XB05_11210.
Step 3: 3'-Phosphoadenylyl sulfate => Sulfite. Thioredoxin + 3'-Phosphoadenylyl sulfate <=> Thioredoxin disulfide + Sulfite + Adenosine 3',5'-bisphosphate (R02021, EC 1.8.4.8). Catalysed by phosphoadenosine phosphosulfate reductase: XB05_11230.
Step 4: Sulfite => Hydrogen sulfide. Hydrogen sulfide + 3 NADP+ + 3 H2O <=> Sulfite + 3 NADPH + 3 H+ (R00858, EC 1.8.1.2). Catalysed by sulfite reductase (NADPH) flavoprotein alpha-component: XB05_09480, XB05_11220, XB05_15300; sulfite reductase (NADPH) hemoprotein beta-component: XB05_11225.

Further reactions:
* Hydrogen sulfide => L-Cysteine. O-Acetyl-L-serine + Hydrogen sulfide <=> L-Cysteine + Acetate (R00897, EC 2.5.1.47). Catalysed by cysteine synthase: XB05_11270, XB05_12960.

Modules complete in this genome:
* Assimilatory sulfate reduction, sulfate => H2S (M00176)
